A KEGG organism pathway
Organism: Streptomyces sp. FR-008 (Prokaryotes > Bacteria > Actinomycetota > Streptomyces)
Derived from the reference map by orthology, which does not show that the pathway is active here.
Only part of this genome's gene assignments is listed here.

[Reaction sequence 1 (genes listed for only part of it)]
Step 1: D-Fructose 6-phosphate <=> D-Mannose 6-phosphate. Reaction R00772.
Step 2: D-Mannose 6-phosphate <=> D-Mannose 1-phosphate (R01818, EC 5.4.2.8). Catalysed by phosphomannomutase: manB (SFR_2445); mannose-1-phosphate guanylyltransferase / phosphomannomutase: SFR_6343.
Step 3: D-Mannose 1-phosphate => GDP-mannose. GTP + D-Mannose 1-phosphate <=> Diphosphate + GDP-mannose (R00885, EC 2.7.7.13). Catalysed by mannose-1-phosphate guanylyltransferase / phosphomannomutase: SFR_6343.

[Further reactions]
* D-Fructose 1,6-bisphosphate => D-Fructose 6-phosphate. D-Fructose 1,6-bisphosphate + H2O <=> D-Fructose 6-phosphate + Orthophosphate (R00762, EC 3.1.3.11). Catalysed by fructose-1,6-bisphosphatase II: glpX (SFR_4858).
* D-Glyceraldehyde 3-phosphate <=> Glycerone phosphate (R01015, EC 5.3.1.1). Catalysed by triosephosphate isomerase (TIM): tpiA (SFR_5761).

Name of this pathway: Fructose and mannose metabolism - Streptomyces sp. FR-008
KEGG pathway stfr00051
Class: Metabolism > Carbohydrate metabolism

[Modules complete in this genome]
* GDP-Man biosynthesis, Fru-6P => GDP-Man (M01000)
